Cardiolipin Biosynthesis CL(18:1(9Z)/16:1(9Z)/22:5(4Z,7Z,10Z,13Z,16Z)/18:1(9Z)) (SMP0079139, PW080155)

Organism: Bos taurus
Category: Metabolic

Description:
Cardiolipin (CL) is an important component of the inner mitochondrial membrane where it constitutes about 20% of the total lipid composition. It is essential for the optimal function of numerous enzymes that are involved in mitochondrial energy metabolism. (Wikipedia) Cardiolipin biosynthesis occurs mainly in the mitochondria, but there also exists an alternative synthesis route for CDP-diacylglycerol that takes place in the endoplasmic reticulum. This second route may supplement this pathway. All membrane-localized enzymes are coloured dark green in the image. First, dihydroxyacetone phosphate (or glycerone phosphate) from glycolysis is used by the cytosolic enzyme glycerol-3-phosphate dehydrogenase [NAD(+)] to synthesize sn-glycerol 3-phosphate. Second, the mitochondrial outer membrane enzyme glycerol-3-phosphate acyltransferase esterifies an acyl-group to the sn-1 position of sn-glycerol 3-phosphate to form 1-acyl-sn-glycerol 3-phosphate (lysophosphatidic acid or LPA). Third, the enzyme 1-acyl-sn-glycerol-3-phosphate acyltransferase converts LPA into phosphatidic acid (PA or 1,2-diacyl-sn-glycerol 3-phosphate) by esterifying an acyl-group to the sn-2 position of the glycerol backbone. PA is then transferred to the inner mitochondrial membrane to continue cardiolipin synthesis. Fourth, magnesium-dependent phosphatidate cytidylyltransferase catalyzes the conversion of PA into CDP-diacylglycerol. Fifth, CDP-diacylglycerol--glycerol-3-phosphate 3-phosphatidyltransferase synthesizes phosphatidylglycerophosphate (PGP). Sixth, phosphatidylglycerophosphatase and protein-tyrosine phosphatase dephosphorylates PGP to form phosphatidylglycerol (PG). Last, cardiolipin synthase catalyzes the synthesis of cardiolipin by transferring a phosphatidyl group from a second CDP-diacylglycerol to PG. It requires a divalent metal cation cofactor.

Reactions:
1. NADH + Dihydroxyacetone phosphate + Hydrogen Ion => NAD + Glycerol 3-phosphate; enzyme: Glycerol-3-phosphate dehydrogenase [NAD(+)], cytoplasmic (GPD1)
2. Oleoyl-CoA + Glycerol 3-phosphate => Coenzyme A + LPA(18:1(9Z)/0:0); enzyme: Dihydroxyacetone phosphate acyltransferase (GNPAT)
3. LPA(18:1(9Z)/0:0) + Palmitoleyl-CoA => Coenzyme A + PA(18:1(9Z)/16:1(9Z)); enzyme: 1-acyl-sn-glycerol-3-phosphate acyltransferase delta (AGPAT4)
4. Transport: PA(18:1(9Z)/16:1(9Z)) [Mitochondrial Outer Membrane] => PA(18:1(9Z)/16:1(9Z)) [Mitochondrial Inner Membrane]
5. PA(18:1(9Z)/16:1(9Z)) + Cytidine triphosphate => CDP-DG(18:1(9Z)/16:1(9Z)) + Pyrophosphate; enzyme: Phosphatidate cytidylyltransferase 2 (CDS2); EC 2.7.7.41
6. CDP-DG(18:1(9Z)/16:1(9Z)) + Glycerol 3-phosphate => Cytidine monophosphate + PGP(18:1(9Z)/16:1(9Z)); enzyme: CDP-diacylglycerol--glycerol-3-phosphate 3-phosphatidyltransferase, mitochondrial (PGS1); EC 2.7.8.5
7. PGP(18:1(9Z)/16:1(9Z)) + Water => PG(18:1(9Z)/16:1(9Z)) + Phosphate; enzyme: Protein tyrosine phosphatase, mitochondrial 1 (PTPMT1)
8. CDP-DG(22:5(4Z,7Z,10Z,13Z,16Z)/18:1(9Z)) + PG(18:1(9Z)/16:1(9Z)) => Cytidine monophosphate + CL(18:1(9Z)/16:1(9Z)/22:5(4Z,7Z,10Z,13Z,16Z)/18:1(9Z)); enzyme: CRLS1 protein (CRLS1)

Linked pathways:
Glycolysis via Dihydroxyacetone phosphate

Proteins:
Glycerol-3-phosphate dehydrogenase [NAD(+)], cytoplasmic (GPD1, Q5EA88); Phosphatidate cytidylyltransferase 2 (CDS2, A0JNC1); Dihydroxyacetone phosphate acyltransferase (GNPAT, A4IF87); CDP-diacylglycerol--glycerol-3-phosphate 3-phosphatidyltransferase, mitochondrial (PGS1, Q2KJ28); CRLS1 protein (CRLS1, A5PJS7); Protein tyrosine phosphatase, mitochondrial 1 (PTPMT1, Q2NKZ7); 1-acyl-sn-glycerol-3-phosphate acyltransferase delta (AGPAT4, Q5E9R2)

Metabolites:
CDP-DG(18:1(9Z)/16:1(9Z)); CDP-DG(22:5(4Z,7Z,10Z,13Z,16Z)/18:1(9Z)); CL(18:1(9Z)/16:1(9Z)/22:5(4Z,7Z,10Z,13Z,16Z)/18:1(9Z)); Coenzyme A; Cytidine monophosphate; Cytidine triphosphate; Dihydroxyacetone phosphate; Glycerol 3-phosphate; Hydrogen Ion; LPA(18:1(9Z)/0:0); NAD; NADH; Oleoyl-CoA; PA(18:1(9Z)/16:1(9Z)); PG(18:1(9Z)/16:1(9Z)); PGP(18:1(9Z)/16:1(9Z)); Palmitoleyl-CoA; Phosphate; Pyrophosphate; Water